One subsystem of AGORA2 Helicobacter pylori SNT49, a genome-scale metabolic model of Helicobacter pylori SNT49, version 2.01: 10 reactions and 10 genes.
Reactions are grouped by the subsystem they have in other AGORA2 strains.

reaction | equation | compartment | EC | gene rule | PMID
L-alanine dehydrogenase | L-alanine + H2O + NAD+ => H+ + NADH + Ammonium + Pyruvate | cytoplasm | 1.4.1.1 | 1055530.4.1535.peg | -
Alanine Racemase | L-alanine <=> D-alanine | cytoplasm | 5.1.1.1 | 1055530.4.977.peg | -
D-alanine--D-alanine ligase (EC 6.3.2.4) | 2 D-alanine + ATP => ADP + D-Alanyl-D-alanine + H+ + phosphate | cytoplasm | 6.3.2.4 | - | -
D-Amino acid dehydrogenase | D-alanine + FAD + H2O => FADH2 + Ammonium + Pyruvate | cytoplasm | 1.4.99.1 | HPSNT_RS04705 | -
Argininosuccinate Lyase | N(omega)-(L-Arginino)succinate <=> L-arginine + Fumarate | cytoplasm | 4.3.2.1 | 1055530.4.1105_25.peg | -
L Aspartate ammonia ligase ADP forming, irreversible | L-aspartate + ATP + Ammonium => ADP + L-asparagine + H+ + phosphate | cytoplasm | - | WP_001197142.1 | -
L-Asparagine:hydroxylamine gamma-aspartyltransferase | L-asparagine + H+ + Hydroxylamine <=> L-Aspartylhydroxamate + Ammonium | cytoplasm | - | WP_000117424.1 | -
L-Asparagine Amidohydrolase / Cyanoamino Acid Metabolism / Nitrogen Metabolism Ec:3.5.1.1 Ec:3.5.1.38 | L-asparagine + H2O => L-aspartate + Ammonium | cytoplasm | 3.5.1.38 | 1055530.4.753_15.peg | -
L-aspartase | L-aspartate => Fumarate + Ammonium | cytoplasm | 4.3.1.1 | HPSNT_RS03255 or WP_001217522.1 | -
Aspartate Transaminase | 2-Oxoglutarate + L-aspartate <=> L-glutamate + Oxaloacetate | cytoplasm | 2.6.1.1 | 1055530.4.701.peg | -

Genes: 1055530.4.1535.peg, 1055530.4.977.peg, 1055530.4.1105_25.peg, WP_001197142.1, HPSNT_RS03255, WP_001217522.1, 1055530.4.701.peg, HPSNT_RS04705, WP_000117424.1, 1055530.4.753_15.peg

Subsystem: Alanine and aspartate metabolism